A KEGG organism pathway
Organism: Marinobacter sp. CP1 (Prokaryotes > Bacteria > other Gammaproteobacteria > Marinobacter)
Derived from the reference map by orthology, which does not show that the pathway is active here.
Only part of this genome's gene assignments is listed here.

Genes:
  ACP86_14150: ubiquinol-cytochrome C reductase [K00411; EC 7.1.1.8]
  ACP86_09660: ornithine decarboxylase [K01581; EC 4.1.1.17]

The pathway described above: Efferocytosis - Marinobacter sp. CP1
KEGG pathway mari04148
Class: Cellular Processes > Transport and catabolism
